BiGG (Jingyi-Cai/OptME): Amino acid metabolism: Valine, Leucine and Isoleucine biosynthesis
Organism: an organism or community that the file does not name
9 reactions.
The model file names no subsystems; reactions are grouped by the subsystem or pathway that their identifiers have in BiGG, VMH, KEGG or MetaCyc, so a group may be only a fragment of its pathway.

- 3-Carboxy-3-hydroxy-4-methylpentanoate <=> 2-Isopropylmaleate + H2O in the chloroplast. 2-Isopropylmalate hydro-lyase, no gene assigned.
- 2-Isopropylmaleate + H2O <=> 3-Carboxy-2-hydroxy-4-methylpentanoate in the chloroplast. 2-Isopropylmalate hydro-lyase, no gene assigned.
- 3-Carboxy-2-hydroxy-4-methylpentanoate + Nicotinamide adenine dinucleotide => 3-Carboxy-4-methyl-2-oxopentanoate + H+ + Nicotinamide adenine dinucleotide - reduced in the chloroplast. 3-isopropylmalate dehydrogenase, no gene assigned.
- 2-(alpha-Hydroxyethyl)thiamine diphosphate + Pyruvate => (S)-2-Acetolactate + Thiamine diphosphate in the cytosol. Acetolactate synthase (step 2), no gene assigned.
- Nicotinamide adenine dinucleotide + D-erythro-3-Methylmalate => 2-Oxobutanoate + CO2 + Nicotinamide adenine dinucleotide - reduced in the cytosol. D-erythro-3-methylmalate: NAD oxidoreductase, no gene assigned.
- 2-(alpha-Hydroxyethyl)thiamine diphosphate + 2-Oxobutanoate => (S)-2-Aceto-2-hydroxybutanoate + Thiamine diphosphate in the cytosol. 2-aceto-2-hydroxybutanoate synthase (step 2), no gene assigned.
- (S)-2-Aceto-2-hydroxybutanoate => (R)-3-Hydroxy-3-methyl-2-oxopentanoate in the cytosol. Ketol-acid reductoisomerase, no gene assigned.
- (R)-3-Hydroxy-3-methyl-2-oxopentanoate + H+ + Nicotinamide adenine dinucleotide phosphate - reduced => (R)-2,3-Dihydroxy-3-methylpentanoate + Nicotinamide adenine dinucleotide phosphate in the cytosol. Ketol-acid reductoisomerase, (R)-2,3-Dihydroxy-3-methylpentanoate forming, no gene assigned.
- 2-Oxobutanoate + H+ + Pyruvate => (S)-2-Aceto-2-hydroxybutanoate + CO2 in the chloroplast. Pyruvate:2-oxobutanoate acetaldehydetransferase (decarboxylating), no gene assigned.